A KEGG organism pathway
Organism: Xanthomonas sp. SS (Prokaryotes > Bacteria > other Gammaproteobacteria > Xanthomonas) (part 1 of 2)
Genes are placed on KEGG's reference pathway by orthology. The organism may not use every step.

Reaction sequence 1:
1) L-Glutamate => L-Glutamyl-tRNA(Glu). tRNA(Glu) + L-Glutamate + ATP <=> L-Glutamyl-tRNA(Glu) + Diphosphate + AMP (R05578, EC 6.1.1.17). Catalysed by glutamyl-tRNA synthetase: HEP74_01427.
2) L-Glutamyl-tRNA(Glu) => (S)-4-Amino-5-oxopentanoate. L-Glutamyl-tRNA(Glu) + NADPH + H+ <=> (S)-4-Amino-5-oxopentanoate + tRNA(Glu) + NADP+ (R04109, EC 1.2.1.70). Catalysed by glutamyl-tRNA reductase: HEP74_03226.
3) (S)-4-Amino-5-oxopentanoate => 5-Aminolevulinate. 5-Aminolevulinate <=> (S)-4-Amino-5-oxopentanoate (R02272, EC 5.4.3.8). Catalysed by glutamate-1-semialdehyde 2,1-aminomutase: HEP74_00868.
4) 5-Aminolevulinate => Porphobilinogen. 2 5-Aminolevulinate <=> Porphobilinogen + 2 H2O (R00036, EC 4.2.1.24). Catalysed by porphobilinogen synthase: HEP74_00363.
5) Porphobilinogen => Hydroxymethylbilane. 4 Porphobilinogen + H2O <=> Hydroxymethylbilane + 4 Ammonia (R00084, EC 2.5.1.61). Catalysed by hydroxymethylbilane synthase: HEP74_00696.
6) Hydroxymethylbilane => Uroporphyrinogen III. Hydroxymethylbilane <=> Uroporphyrinogen III + H2O (R03165, EC 4.2.1.75). Catalysed by uroporphyrinogen-III synthase: HEP74_00247.
7) Uroporphyrinogen III => Coproporphyrinogen III. Uroporphyrinogen III <=> Coproporphyrinogen III + 4 CO2 (R03197, EC 4.1.1.37). Catalysed by uroporphyrinogen decarboxylase: HEP74_01248.
8) Coproporphyrinogen III => Protoporphyrinogen IX. Coproporphyrinogen III + Oxygen <=> Protoporphyrinogen IX + 2 CO2 + 2 H2O (R03220, EC 1.3.3.3). Catalysed by coproporphyrinogen III oxidase: HEP74_04100. Alternatively: Coproporphyrinogen III + 2 S-Adenosyl-L-methionine <=> Protoporphyrinogen IX + 2 CO2 + 2 L-Methionine + 2 5'-Deoxyadenosine (R06895, EC 1.3.98.3). Catalysed by oxygen-independent coproporphyrinogen III oxidase: HEP74_02417.
9) Protoporphyrinogen IX => Protoporphyrin. Protoporphyrinogen IX + 3 Acceptor <=> Protoporphyrin + 3 Reduced acceptor (R12605, EC 1.3.99.-). Catalysed by protoporphyrinogen IX oxidase: HEP74_01496.
10) Protoporphyrin => Heme. Protoporphyrin + Fe2+ <=> Heme + 2 H+ (R00310, EC 4.98.1.1). Catalysed by protoporphyrin/coproporphyrin ferrochelatase: HEP74_04251.

Reaction sequence 2:
1) GTP => 2,5-Diamino-6-(5-phospho-D-ribosylamino)pyrimidin-4(3H)-one. GTP + 4 H2O <=> Formate + 2,5-Diamino-6-(5-phospho-D-ribosylamino)pyrimidin-4(3H)-one + 2 Orthophosphate (R00425, EC 3.5.4.25). Catalysed by GTP cyclohydrolase II: HEP74_00587; 3,4-dihydroxy 2-butanone 4-phosphate synthase / GTP cyclohydrolase II: HEP74_03440.
2) 2,5-Diamino-6-(5-phospho-D-ribosylamino)pyrimidin-4(3H)-one => 5-Amino-6-(5'-phosphoribosylamino)uracil. 2,5-Diamino-6-(5-phospho-D-ribosylamino)pyrimidin-4(3H)-one + H2O <=> 5-Amino-6-(5'-phosphoribosylamino)uracil + Ammonia (R03459, EC 3.5.4.26). Catalysed by diaminohydroxyphosphoribosylaminopyrimidine deaminase / 5-amino-6-(5-phosphoribosylamino)uracil reductase: HEP74_03442.
3) 5-Amino-6-(5'-phosphoribosylamino)uracil => 5-Amino-6-(5'-phospho-D-ribitylamino)uracil. 5-Amino-6-(5'-phospho-D-ribitylamino)uracil + NADP+ <=> 5-Amino-6-(5'-phosphoribosylamino)uracil + NADPH + H+ (R03458, EC 1.1.1.193). Catalysed by diaminohydroxyphosphoribosylaminopyrimidine deaminase / 5-amino-6-(5-phosphoribosylamino)uracil reductase: HEP74_03442.
4) 5-Amino-6-(5'-phospho-D-ribitylamino)uracil => 5-Amino-6-(1-D-ribitylamino)uracil. 5-Amino-6-(5'-phospho-D-ribitylamino)uracil + H2O <=> 5-Amino-6-(1-D-ribitylamino)uracil + Orthophosphate (R07280, EC 3.1.3.104). Catalysed by FMN hydrolase / 5-amino-6-(5-phospho-D-ribitylamino)uracil phosphatase: HEP74_03955.
5) New starting compound: D-Ribulose 5-phosphate => L-3,4-Dihydroxybutan-2-one 4-phosphate. D-Ribulose 5-phosphate <=> L-3,4-Dihydroxybutan-2-one 4-phosphate + Formate (R07281, EC 4.1.99.12). Catalysed by 3,4-dihydroxy 2-butanone 4-phosphate synthase / GTP cyclohydrolase II: HEP74_03440.
6) 5-Amino-6-(1-D-ribitylamino)uracil + L-3,4-Dihydroxybutan-2-one 4-phosphate => 6,7-Dimethyl-8-(D-ribityl)lumazine. 5-Amino-6-(1-D-ribitylamino)uracil + L-3,4-Dihydroxybutan-2-one 4-phosphate <=> 6,7-Dimethyl-8-(D-ribityl)lumazine + 2 H2O + Orthophosphate (R04457, EC 2.5.1.78). Catalysed by 6,7-dimethyl-8-ribityllumazine synthase: HEP74_03439.
7) 6,7-Dimethyl-8-(D-ribityl)lumazine => Riboflavin. 2 6,7-Dimethyl-8-(D-ribityl)lumazine <=> Riboflavin + 5-Amino-6-(1-D-ribitylamino)uracil (R00066, EC 2.5.1.9). Catalysed by riboflavin synthase: HEP74_03441.
8) Riboflavin => FMN. ATP + Riboflavin <=> ADP + FMN (R00549, EC 2.7.1.26). Catalysed by riboflavin kinase / FMN adenylyltransferase: HEP74_02900.
9) FMN => FAD. ATP + FMN <=> Diphosphate + FAD (R00161, EC 2.7.7.2). Catalysed by riboflavin kinase / FMN adenylyltransferase: HEP74_02900.

Reaction sequence 3:
1) L-Glutamyl-tRNA(Glu) => (S)-4-Amino-5-oxopentanoate. Reaction R04109 (HEP74_03226), as in step 2 of reaction sequence 1.
2) (S)-4-Amino-5-oxopentanoate => 5-Aminolevulinate. Reaction R02272 (HEP74_00868), as in step 3 of reaction sequence 1.
3) 5-Aminolevulinate => Porphobilinogen. Reaction R00036 (HEP74_00363), as in step 4 of reaction sequence 1.
4) Porphobilinogen => Hydroxymethylbilane. Reaction R00084 (HEP74_00696), as in step 5 of reaction sequence 1.
5) Hydroxymethylbilane => Uroporphyrinogen III. Reaction R03165 (HEP74_00247), as in step 6 of reaction sequence 1.
6) Uroporphyrinogen III => Precorrin 2. 2 S-Adenosyl-L-methionine + Uroporphyrinogen III <=> 2 S-Adenosyl-L-homocysteine + Precorrin 2 (R03194, EC 2.1.1.107). Catalysed by uroporphyrin-III C-methyltransferase / precorrin-2 dehydrogenase / sirohydrochlorin ferrochelatase: HEP74_00992; uroporphyrin-III C-methyltransferase: HEP74_00680; uroporphyrin-III C-methyltransferase: HEP74_00246.
7) Precorrin 2 => Sirohydrochlorin. Precorrin 2 + NAD+ <=> Sirohydrochlorin + NADH + H+ (R03947, EC 1.3.1.76). Catalysed by uroporphyrin-III C-methyltransferase / precorrin-2 dehydrogenase / sirohydrochlorin ferrochelatase: HEP74_00992; precorrin-2 dehydrogenase: HEP74_00668.
8) Sirohydrochlorin => Siroheme. Siroheme + 2 H+ <=> Fe2+ + Sirohydrochlorin (R02864, EC 4.99.1.4). Catalysed by uroporphyrin-III C-methyltransferase / precorrin-2 dehydrogenase / sirohydrochlorin ferrochelatase: HEP74_00992.

Reaction sequence 4 (genes listed for only part of it):
1) GTP => Formamidopyrimidine nucleoside triphosphate. GTP + H2O <=> Formamidopyrimidine nucleoside triphosphate (R00428, EC 3.5.4.16). Catalysed by GTP cyclohydrolase IA: HEP74_00159; GTP cyclohydrolase IB: HEP74_02309.
2) Formamidopyrimidine nucleoside triphosphate => 2,5-Diaminopyrimidine nucleoside triphosphate. Formamidopyrimidine nucleoside triphosphate + H2O <=> 2,5-Diaminopyrimidine nucleoside triphosphate + Formate (R05046, EC 3.5.4.16). Catalysed by GTP cyclohydrolase IA: HEP74_00159; GTP cyclohydrolase IB: HEP74_02309.
3) 2,5-Diaminopyrimidine nucleoside triphosphate <=> 2,5-Diamino-6-(5'-triphosphoryl-3',4'-trihydroxy-2'-oxopentyl)-amino-4-oxopyrimidine (R05048, EC 3.5.4.16). Catalysed by GTP cyclohydrolase IA: HEP74_00159; GTP cyclohydrolase IB: HEP74_02309.
4) 2,5-Diamino-6-(5'-triphosphoryl-3',4'-trihydroxy-2'-oxopentyl)-amino-4-oxopyrimidine => 7,8-Dihydroneopterin 3'-triphosphate. 7,8-Dihydroneopterin 3'-triphosphate + H2O <=> 2,5-Diamino-6-(5'-triphosphoryl-3',4'-trihydroxy-2'-oxopentyl)-amino-4-oxopyrimidine (R04639, EC 3.5.4.16). Catalysed by GTP cyclohydrolase IA: HEP74_00159; GTP cyclohydrolase IB: HEP74_02309.
5) 7,8-Dihydroneopterin 3'-triphosphate => Dihydroneopterin phosphate. Reaction R04638. No gene is listed for this step.
6) Dihydroneopterin phosphate => 7,8-Dihydroneopterin. Reaction R04621. No gene is listed for this step.
* Alternative to steps 5-6: 7,8-Dihydroneopterin 3'-triphosphate => 7,8-Dihydroneopterin. 7,8-Dihydroneopterin 3'-triphosphate + 3 H2O <=> 7,8-Dihydroneopterin + 3 Orthophosphate (R04620, EC 3.1.3.1). Catalysed by alkaline phosphatase: HEP74_02681; alkaline phosphatase D: HEP74_02826.
7) 7,8-Dihydroneopterin => 6-(Hydroxymethyl)-7,8-dihydropterin. 7,8-Dihydroneopterin <=> Glycolaldehyde + 6-(Hydroxymethyl)-7,8-dihydropterin (R03504, EC 4.1.2.25). Catalysed by 7,8-dihydroneopterin aldolase/epimerase/oxygenase: HEP74_00506.
8) 6-(Hydroxymethyl)-7,8-dihydropterin => 6-Hydroxymethyl-7,8-dihydropterin diphosphate. ATP + 6-(Hydroxymethyl)-7,8-dihydropterin <=> AMP + 6-Hydroxymethyl-7,8-dihydropterin diphosphate (R03503, EC 2.7.6.3). Catalysed by 2-amino-4-hydroxy-6-hydroxymethyldihydropteridine diphosphokinase: HEP74_02305, HEP74_03341.
9) From the product of step 7: 6-(Hydroxymethyl)-7,8-dihydropterin => Dihydropteroate. 6-(Hydroxymethyl)-7,8-dihydropterin + 4-Aminobenzoate <=> Dihydropteroate + H2O (R03066, EC 2.5.1.15). Catalysed by dihydropteroate synthase: HEP74_02356.
10) From the product of step 8: 6-Hydroxymethyl-7,8-dihydropterin diphosphate => Dihydropteroate. 6-Hydroxymethyl-7,8-dihydropterin diphosphate + 4-Aminobenzoate <=> Diphosphate + Dihydropteroate (R03067, EC 2.5.1.15). Catalysed by dihydropteroate synthase: HEP74_02356.
11) Dihydropteroate => Dihydrofolate. ATP + Dihydropteroate + L-Glutamate <=> ADP + Orthophosphate + Dihydrofolate (R02237, EC 6.3.2.12, 6.3.2.17). Catalysed by dihydrofolate synthase / folylpolyglutamate synthase: HEP74_03131.
12) Dihydrofolate <=> Tetrahydrofolate. Tetrahydrofolate + NAD+ <=> Dihydrofolate + NADH + H+ (R00936, EC 1.5.1.3). Catalysed by dihydrofolate reductase: HEP74_03297. Alternatively: Tetrahydrofolate + NADP+ <=> Dihydrofolate + NADPH + H+ (R00939, EC 1.5.1.3). Catalysed by dihydrofolate reductase: HEP74_03297.

Reaction sequence 5:
1) UMP <=> UDP. ATP + UMP <=> ADP + UDP (R00158, EC 2.7.4.22). Catalysed by uridylate kinase: pyrH (HEP74_01511).
2) UDP <=> UTP. ATP + UDP <=> ADP + UTP (R00156, EC 2.7.4.6). Catalysed by nucleoside-diphosphate kinase: ndk (HEP74_01968).
3) UTP => CTP. ATP + UTP + Ammonia <=> ADP + Orthophosphate + CTP (R00571, EC 6.3.4.2). Catalysed by CTP synthase: pyrG (HEP74_02373). Alternatively: ATP + UTP + L-Glutamine + H2O <=> ADP + Orthophosphate + CTP + L-Glutamate (R00573, EC 6.3.4.2). Catalysed by CTP synthase: pyrG.
4) CTP <=> CDP. ATP + CDP <=> ADP + CTP (R00570, EC 2.7.4.6). Catalysed by nucleoside-diphosphate kinase: ndk.

Reaction sequence 6:
1) L-Valine <=> 3-Methyl-2-oxobutanoic acid. L-Valine + 2-Oxoglutarate <=> 3-Methyl-2-oxobutanoic acid + L-Glutamate (R01214, EC 2.6.1.42). Catalysed by branched-chain amino acid aminotransferase: HEP74_03241.
2) 3-Methyl-2-oxobutanoic acid => 2-Dehydropantoate. 5,10-Methylenetetrahydrofolate + 3-Methyl-2-oxobutanoic acid + H2O <=> Tetrahydrofolate + 2-Dehydropantoate (R01226, EC 2.1.2.11). Catalysed by 3-methyl-2-oxobutanoate hydroxymethyltransferase: HEP74_02304.
3) 2-Dehydropantoate => (R)-Pantoate. (R)-Pantoate + NADP+ <=> 2-Dehydropantoate + NADPH + H+ (R02472, EC 1.1.1.169). Catalysed by 2-dehydropantoate 2-reductase: HEP74_00325.
4) New starting compound: L-Aspartate => beta-Alanine. L-Aspartate <=> beta-Alanine + CO2 (R00489, EC 4.1.1.11). Catalysed by aspartate 1-decarboxylase: HEP74_02302.
5) (R)-Pantoate + beta-Alanine => Pantothenate. ATP + (R)-Pantoate + beta-Alanine <=> AMP + Diphosphate + Pantothenate (R02473, EC 6.3.2.1). Catalysed by pantoate--beta-alanine ligase: HEP74_02303.

Reaction sequence 7:
1) Pantothenate => D-4'-Phosphopantothenate. ATP + Pantothenate <=> ADP + D-4'-Phosphopantothenate (R03018, EC 2.7.1.33). Catalysed by type III pantothenate kinase: HEP74_03986.
2) D-4'-Phosphopantothenate => (R)-4'-Phosphopantothenoyl-L-cysteine. CTP + D-4'-Phosphopantothenate + L-Cysteine <=> CMP + Diphosphate + (R)-4'-Phosphopantothenoyl-L-cysteine (R04231, EC 6.3.2.5). Catalysed by phosphopantothenoylcysteine decarboxylase / phosphopantothenate---cysteine ligase: HEP74_00459.
3) (R)-4'-Phosphopantothenoyl-L-cysteine => Pantetheine 4'-phosphate. (R)-4'-Phosphopantothenoyl-L-cysteine <=> Pantetheine 4'-phosphate + CO2 (R03269, EC 4.1.1.36). Catalysed by phosphopantothenoylcysteine decarboxylase / phosphopantothenate---cysteine ligase: HEP74_00459.
4) Pantetheine 4'-phosphate => Dephospho-CoA. ATP + Pantetheine 4'-phosphate <=> Diphosphate + Dephospho-CoA (R03035, EC 2.7.7.3). Catalysed by pantetheine-phosphate adenylyltransferase: HEP74_02560.
5) Dephospho-CoA => CoA. ATP + Dephospho-CoA <=> ADP + CoA (R00130, EC 2.7.1.24). Catalysed by dephospho-CoA kinase: HEP74_01035.

Reaction sequence 8:
1) Pimeloyl-[acyl-carrier protein] => 8-Amino-7-oxononanoate. Pimeloyl-[acyl-carrier protein] + L-Alanine <=> 8-Amino-7-oxononanoate + Acyl-carrier protein + CO2 (R10124, EC 2.3.1.47). Catalysed by 8-amino-7-oxononanoate synthase: HEP74_00435.
2) New starting compound: Pimeloyl-CoA => 8-Amino-7-oxononanoate. Pimeloyl-CoA + L-Alanine <=> 8-Amino-7-oxononanoate + CoA + CO2 (R03210, EC 2.3.1.47). Catalysed by 8-amino-7-oxononanoate synthase: HEP74_00435.
3) 8-Amino-7-oxononanoate => 7,8-Diaminononanoate. S-Adenosyl-L-methionine + 8-Amino-7-oxononanoate <=> S-Adenosyl-4-methylthio-2-oxobutanoate + 7,8-Diaminononanoate (R03231, EC 2.6.1.62). Catalysed by adenosylmethionine---8-amino-7-oxononanoate aminotransferase: HEP74_01201.
4) 7,8-Diaminononanoate => Dethiobiotin. ATP + 7,8-Diaminononanoate + CO2 <=> ADP + Orthophosphate + Dethiobiotin (R03182, EC 6.3.3.3). Catalysed by dethiobiotin synthetase: HEP74_03561.
5) Dethiobiotin => Biotin. Dethiobiotin + Sulfur donor + 2 S-Adenosyl-L-methionine + 2 e- + 2 H+ <=> Biotin + 2 L-Methionine + 2 5'-Deoxyadenosine (R01078, EC 2.8.1.6). Catalysed by biotin synthase: HEP74_00436.

Reaction sequence 9:
1) IMP => N6-(1,2-Dicarboxyethyl)-AMP. GTP + IMP + L-Aspartate <=> GDP + Orthophosphate + N6-(1,2-Dicarboxyethyl)-AMP (R01135, EC 6.3.4.4). Catalysed by adenylosuccinate synthase: purA (HEP74_03007).
2) N6-(1,2-Dicarboxyethyl)-AMP => AMP. N6-(1,2-Dicarboxyethyl)-AMP <=> Fumarate + AMP (R01083, EC 4.3.2.2). Catalysed by adenylosuccinate lyase: purB (HEP74_01839).
3) AMP => ADP. ATP + AMP <=> 2 ADP (R00127, EC 2.7.4.3). Catalysed by adenylate kinase: HEP74_00850.
4) ADP => ATP. ATP + NDP <=> ADP + Nucleoside triphosphate (R00331, EC 2.7.4.6). Catalysed by nucleoside-diphosphate kinase: ndk.

Reaction sequence 10:
1) Octanoyl-[acp] => [Lipoyl-carrier protein E2]-N6-octanoyl-L-lysine. Octanoyl-[acp] + Lipoyl-carrier protein E2 <=> [Lipoyl-carrier protein E2]-N6-octanoyl-L-lysine + Acyl-carrier protein (R12427, EC 2.3.1.181). Catalysed by lipoyl(octanoyl) transferase: HEP74_03364.
2) [Lipoyl-carrier protein E2]-N6-octanoyl-L-lysine => Enzyme N6-(dihydrolipoyl)lysine. [Lipoyl-carrier protein E2]-N6-octanoyl-L-lysine + [Fe-S] cluster scaffold protein carrying a [4Fe-4S]2+ cluster + 2 S-Adenosyl-L-methionine + 2 Reduced [2Fe-2S] ferredoxin + 8 H+ <=> Enzyme N6-(dihydrolipoyl)lysine + [Fe-S] cluster scaffold protein + 2 Hydrogen sulfide + 4 Fe2+ + 2 L-Methionine + 2 5'-Deoxyadenosine + 2 Oxidized [2Fe-2S] ferredoxin (R12423, EC 2.8.1.8). Catalysed by lipoyl synthase: lipA (HEP74_03363).
3) From the substrate of step 1: Octanoyl-[acp] => [Glycine cleavage system H]-N6-octanoyl-L-lysine. Octanoyl-[acp] + Glycine cleavage system H <=> [Glycine cleavage system H]-N6-octanoyl-L-lysine + Acyl-carrier protein (R12428, EC 2.3.1.181). Catalysed by lipoyl(octanoyl) transferase: HEP74_03364.
4) [Glycine cleavage system H]-N6-octanoyl-L-lysine => Dihydrolipoylprotein. [Glycine cleavage system H]-N6-octanoyl-L-lysine + [Fe-S] cluster scaffold protein carrying a [4Fe-4S]2+ cluster + 2 S-Adenosyl-L-methionine + 2 Reduced [2Fe-2S] ferredoxin + 8 H+ <=> Dihydrolipoylprotein + [Fe-S] cluster scaffold protein + 2 Hydrogen sulfide + 4 Fe2+ + 2 L-Methionine + 2 5'-Deoxyadenosine + 2 Oxidized [2Fe-2S] ferredoxin (R12424, EC 2.8.1.8). Catalysed by lipoyl synthase: lipA.

Reaction sequence 11:
1) L-Glutamate => gamma-L-Glutamyl-L-cysteine. ATP + L-Glutamate + L-Cysteine <=> ADP + Orthophosphate + gamma-L-Glutamyl-L-cysteine (R00894, EC 6.3.2.2). Catalysed by glutamate---cysteine ligase: HEP74_00759.
2) gamma-L-Glutamyl-L-cysteine => Glutathione. ATP + gamma-L-Glutamyl-L-cysteine + Glycine <=> ADP + Orthophosphate + Glutathione (R00497, EC 6.3.2.3). Catalysed by glutathione synthase: gshB (HEP74_01150).

Reaction sequence 12 (genes listed for only part of it):
1) Malonyl-[acyl-carrier protein] => Malonyl-[acp] methyl ester. S-Adenosyl-L-methionine + Malonyl-[acyl-carrier protein] <=> S-Adenosyl-L-homocysteine + Malonyl-[acp] methyl ester (R09543, EC 2.1.1.197). Catalysed by malonyl-CoA O-methyltransferase: HEP74_00431, HEP74_02075.
2) Malonyl-[acp] methyl ester => 3-Ketoglutaryl-[acp] methyl ester. Malonyl-[acp] methyl ester + Malonyl-[acyl-carrier protein] <=> 3-Ketoglutaryl-[acp] methyl ester + CO2 + Acyl-carrier protein (R10115, EC 2.3.1.179, 2.3.1.41). Catalysed by 3-oxoacyl-[acyl-carrier-protein] synthase I: HEP74_03571, HEP74_04077; 3-oxoacyl-[acyl-carrier-protein] synthase II: fabF (HEP74_03061).
3) 3-Ketoglutaryl-[acp] methyl ester => 3-Hydroxyglutaryl-[acp] methyl ester. 3-Ketoglutaryl-[acp] methyl ester + NADPH + H+ <=> 3-Hydroxyglutaryl-[acp] methyl ester + NADP+ (R10116, EC 1.1.1.100). Catalysed by 3-oxoacyl-[acyl-carrier protein] reductase: HEP74_00432, HEP74_02965, fabG (HEP74_03063), HEP74_04081.
4) 3-Hydroxyglutaryl-[acp] methyl ester => Enoylglutaryl-[acp] methyl ester. 3-Hydroxyglutaryl-[acp] methyl ester <=> Enoylglutaryl-[acp] methyl ester + H2O (R10117, EC 4.2.1.59). Catalysed by 3-hydroxyacyl-[acyl-carrier-protein] dehydratase: HEP74_01503.
5) Enoylglutaryl-[acp] methyl ester => Glutaryl-[acp] methyl ester. Reaction R10118. No gene is listed for this step.
6) Glutaryl-[acp] methyl ester => 3-Ketopimeloyl-[acp] methyl ester. Glutaryl-[acp] methyl ester + Malonyl-[acyl-carrier protein] <=> 3-Ketopimeloyl-[acp] methyl ester + CO2 + Acyl-carrier protein (R10119, EC 2.3.1.179, 2.3.1.41). Catalysed by 3-oxoacyl-[acyl-carrier-protein] synthase I: HEP74_03571, HEP74_04077; 3-oxoacyl-[acyl-carrier-protein] synthase II: fabF.
7) 3-Ketopimeloyl-[acp] methyl ester => 3-Hydroxypimeloyl-[acp] methyl ester. 3-Ketopimeloyl-[acp] methyl ester + NADPH + H+ <=> 3-Hydroxypimeloyl-[acp] methyl ester + NADP+ (R10120, EC 1.1.1.100). Catalysed by 3-oxoacyl-[acyl-carrier protein] reductase: HEP74_00432, HEP74_02965, fabG, HEP74_04081.
8) 3-Hydroxypimeloyl-[acp] methyl ester => Enoylpimeloyl-[acp] methyl ester. 3-Hydroxypimeloyl-[acp] methyl ester <=> Enoylpimeloyl-[acp] methyl ester + H2O (R10121, EC 4.2.1.59). Catalysed by 3-hydroxyacyl-[acyl-carrier-protein] dehydratase: HEP74_01503.
9) Enoylpimeloyl-[acp] methyl ester => Pimeloyl-[acyl-carrier protein] methyl ester. Reaction R10122. No gene is listed for this step.
10) Pimeloyl-[acyl-carrier protein] methyl ester => Pimeloyl-[acyl-carrier protein]. Pimeloyl-[acyl-carrier protein] methyl ester + H2O <=> Pimeloyl-[acyl-carrier protein] + Methanol (R09725, EC 3.1.1.85). Catalysed by pimeloyl-[acyl-carrier protein] methyl ester esterase: HEP74_00433.

This pathway is Biosynthesis of cofactors - Xanthomonas sp. SS.
KEGG pathway xas01240
Class: Pathway map
